Pathway: O-Antigen nucleotide sugar biosynthesis - Enterococcus faecalis 62
KEGG pathway efl00541
Organism: Enterococcus faecalis 62 (Prokaryotes > Bacteria > Bacilli > Enterococcus)
Derived from the reference map by orthology, which does not show that the pathway is active here.
Class: Metabolism > Glycan biosynthesis and metabolism

## dTDP-L-Rha biosynthesis, Glc-1P => dTDP-L-Rha (module M00793, complete in this genome)
(1) D-Glucose 1-phosphate => dTDP-glucose. dTTP + D-Glucose 1-phosphate <=> Diphosphate + dTDP-glucose (R02328, EC 2.7.7.24). Catalysed by glucose-1-phosphate thymidylyltransferase: epaE (EF62_2489).
(2) dTDP-glucose => dTDP-4-oxo-6-deoxy-D-glucose. dTDP-glucose <=> dTDP-4-oxo-6-deoxy-D-glucose + H2O (R06513, EC 4.2.1.46). Catalysed by dTDP-glucose 4,6-dehydratase: epaG (EF62_2487).
(3) dTDP-4-oxo-6-deoxy-D-glucose <=> dTDP-4-dehydro-beta-L-rhamnose (R06514, EC 5.1.3.13). Catalysed by dTDP-4-dehydrorhamnose 3,5-epimerase: epaF (EF62_2488).
(4) dTDP-4-dehydro-beta-L-rhamnose => dTDP-L-rhamnose. dTDP-L-rhamnose + NADP+ <=> dTDP-4-dehydro-beta-L-rhamnose + NADPH + H+ (R02777, EC 1.1.1.133). Catalysed by dTDP-4-dehydrorhamnose reductase: epaH (EF62_2486).

## Further reactions
- UDP-N-acetyl-alpha-D-glucosamine <=> UDP-N-acetyl-D-mannosamine (R00420, EC 5.1.3.14). Catalysed by UDP-N-acetylglucosamine 2-epimerase (non-hydrolysing): EF62_0025.
- D-Glucose 1-phosphate <=> UDP-glucose. UTP + D-Glucose 1-phosphate <=> Diphosphate + UDP-glucose (R00289, EC 2.7.7.9). Catalysed by UTP--glucose-1-phosphate uridylyltransferase: galU (EF62_2121).
- N-Acetyl-alpha-D-glucosamine 1-phosphate => UDP-N-acetyl-alpha-D-glucosamine. UTP + N-Acetyl-alpha-D-glucosamine 1-phosphate <=> Diphosphate + UDP-N-acetyl-alpha-D-glucosamine (R00416, EC 2.7.7.23). Catalysed by bifunctional UDP-N-acetylglucosamine pyrophosphorylase / glucosamine-1-phosphate N-acetyltransferase: glmU (EF62_0446).

## Modules complete in this genome
- dTDP-L-Rha biosynthesis, Glc-1P => dTDP-L-Rha (M00793)
